Biosynthesis of secondary metabolites - Pseudomonas rhodesiae (part 2 of 3)
KEGG pathway prx01110
Organism: Pseudomonas rhodesiae (Prokaryotes > Bacteria > other Gammaproteobacteria > Pseudomonas)
The steps and any description are KEGG's general ones. This genome's genes are matched to them by orthology.

Siroheme biosynthesis, glutamyl-tRNA => siroheme (module M00846, partly present)
6. Uroporphyrinogen III <=> Precorrin 2. 2 S-Adenosyl-L-methionine + Uroporphyrinogen III <=> 2 S-Adenosyl-L-homocysteine + Precorrin 2 (R03194, EC 2.1.1.107). Catalysed by uroporphyrin-III C-methyltransferase / precorrin-2 dehydrogenase / sirohydrochlorin ferrochelatase: cobA (HRH33_16600); uroporphyrin-III C-methyltransferase: cobA (HRH33_16090), cobA (HRH33_20115).
7. Precorrin 2 <=> Sirohydrochlorin. Precorrin 2 + NAD+ <=> Sirohydrochlorin + NADH + H+ (R03947, EC 1.3.1.76). Catalysed by uroporphyrin-III C-methyltransferase / precorrin-2 dehydrogenase / sirohydrochlorin ferrochelatase: cobA.
8. Sirohydrochlorin <=> Siroheme. Siroheme + 2 H+ <=> Fe2+ + Sirohydrochlorin (R02864, EC 4.99.1.4). Catalysed by uroporphyrin-III C-methyltransferase / precorrin-2 dehydrogenase / sirohydrochlorin ferrochelatase: cobA.

Glyoxylate cycle (module M00012, partly present)
1. Acetyl-CoA + Oxaloacetate <=> Citrate. Citrate + CoA <=> Acetyl-CoA + H2O + Oxaloacetate (R00351, EC 2.3.3.1, 2.3.3.5). Catalysed by citrate synthase: gltA (HRH33_09855); 2-methylcitrate synthase: prpC (HRH33_20210).
2. Citrate <=> cis-Aconitate. Citrate <=> cis-Aconitate + H2O (R01325, EC 4.2.1.3). Catalysed by aconitate hydratase: acnA (HRH33_08365); aconitate hydratase 2 / 2-methylisocitrate dehydratase: acnB (HRH33_15135).
3. cis-Aconitate <=> Isocitrate. Isocitrate <=> cis-Aconitate + H2O (R01900, EC 4.2.1.3). Catalysed by aconitate hydratase: acnA; aconitate hydratase 2 / 2-methylisocitrate dehydratase: acnB.
4. Isocitrate <=> Glyoxylate. Isocitrate <=> Succinate + Glyoxylate (R00479, EC 4.1.3.1). Catalysed by isocitrate/methylisocitrate lyase: aceA (HRH33_16730).
5. Acetyl-CoA + Glyoxylate <=> (S)-Malate. (S)-Malate + CoA <=> Acetyl-CoA + H2O + Glyoxylate (R00472, EC 2.3.3.9). Catalysed by malate synthase: HRH33_24685.
6. (S)-Malate <=> Oxaloacetate. Reaction R00342. No gene is listed for this step.

Trehalose biosynthesis, D-glucose-1P => trehalose (module M00565, partly present)
1. D-Glucose 1-phosphate <=> ADP-glucose. Reaction R00948. No gene is listed for this step.
2. ADP-glucose <=> Amylose. ADP-glucose + Amylose <=> ADP + Amylose (R02421, EC 2.4.1.21). Catalysed by starch synthase: glgA (HRH33_14585).
3. Amylose <=> Starch (R02110, EC 2.4.1.18). Catalysed by 1,4-alpha-glucan branching enzyme: glgB (HRH33_12630).
4. Starch <=> Maltodextrin. Starch + n H2O <=> (n+1) Maltodextrin (R11261, EC 3.2.1.68). Catalysed by isoamylase: glgX (HRH33_14610).
5. Maltodextrin <=> 1-alpha-D-[(1->4)-alpha-D-Glucosyl](n-1)-alpha-D-glucopyranoside (R01824, EC 5.4.99.15). Catalysed by (1->4)-alpha-D-glucan 1-alpha-D-glucosylmutase: HRH33_14600.
6. 1-alpha-D-[(1->4)-alpha-D-Glucosyl](n-1)-alpha-D-glucopyranoside <=> alpha,alpha-Trehalose. 1-alpha-D-[(1->4)-alpha-D-Glucosyl](n-1)-alpha-D-glucopyranoside + H2O <=> alpha,alpha-Trehalose + Maltodextrin (R11256, EC 3.2.1.141). Catalysed by maltooligosyltrehalose trehalohydrolase: treZ (HRH33_14590).

Ornithine-ammonia cycle (module M00978, partly present)
1. Ammonia <=> L-Glutamine. ATP + L-Glutamate + Ammonia <=> ADP + Orthophosphate + L-Glutamine (R00253, EC 6.3.1.2). Catalysed by glutamine synthetase: glnA (HRH33_02645), HRH33_08225, HRH33_10915, HRH33_25780, HRH33_25785.
2. L-Glutamine <=> Carbamoyl phosphate. 2 ATP + L-Glutamine + HCO3- + H2O <=> 2 ADP + Orthophosphate + L-Glutamate + Carbamoyl phosphate (R00575, EC 6.3.5.5). Catalysed by carbamoyl-phosphate synthase large subunit: carB (HRH33_23000); carbamoyl-phosphate synthase small subunit: carA (HRH33_23005).
3. Carbamoyl phosphate <=> L-Citrulline. Carbamoyl phosphate + L-Ornithine <=> Orthophosphate + L-Citrulline (R01398, EC 2.1.3.3). Catalysed by ornithine carbamoyltransferase: argF (HRH33_06580), HRH33_21350.
4. L-Citrulline <=> N-(L-Arginino)succinate. ATP + L-Citrulline + L-Aspartate <=> AMP + Diphosphate + N-(L-Arginino)succinate (R01954, EC 6.3.4.5). Catalysed by argininosuccinate synthase: HRH33_06625.
5. N-(L-Arginino)succinate <=> L-Arginine. N-(L-Arginino)succinate <=> Fumarate + L-Arginine (R01086, EC 4.3.2.1). Catalysed by argininosuccinate lyase: argH (HRH33_20875), argH (HRH33_26190).
6. L-Arginine <=> CO2 + Ammonia. Reaction R13308. No gene is listed for this step.

Pantothenate biosynthesis, valine/L-aspartate => pantothenate (module M00119, partly present)
1. L-Valine <=> 3-Methyl-2-oxobutanoic acid. Reaction R01214 (HRH33_17535), as in step 5 of module M00019.
2. 3-Methyl-2-oxobutanoic acid <=> 2-Dehydropantoate. 5,10-Methylenetetrahydrofolate + 3-Methyl-2-oxobutanoic acid + H2O <=> Tetrahydrofolate + 2-Dehydropantoate (R01226, EC 2.1.2.11). Catalysed by 3-methyl-2-oxobutanoate hydroxymethyltransferase: panB (HRH33_22860).
3. 2-Dehydropantoate <=> (R)-Pantoate. (R)-Pantoate + NADP+ <=> 2-Dehydropantoate + NADPH + H+ (R02472, EC 1.1.1.169). Catalysed by 2-dehydropantoate 2-reductase: HRH33_09420, HRH33_21520.
4. New starting compound: L-Aspartate <=> beta-Alanine. Reaction R00489. No gene is listed for this step.
5. (R)-Pantoate + beta-Alanine <=> Pantothenate. ATP + (R)-Pantoate + beta-Alanine <=> AMP + Diphosphate + Pantothenate (R02473, EC 6.3.2.1). Catalysed by pantoate--beta-alanine ligase: HRH33_22865.

C10-C20 isoprenoid biosynthesis, bacteria (module M00364, partly present)
1. Dimethylallyl diphosphate + Isopentenyl diphosphate <=> Geranyl diphosphate. Dimethylallyl diphosphate + Isopentenyl diphosphate <=> Diphosphate + Geranyl diphosphate (R01658, EC 2.5.1.1). Catalysed by geranylgeranyl diphosphate synthase, type II: ispA (HRH33_23820).
2. Geranyl diphosphate + Isopentenyl diphosphate <=> trans,trans-Farnesyl diphosphate. Geranyl diphosphate + Isopentenyl diphosphate <=> Diphosphate + trans,trans-Farnesyl diphosphate (R02003, EC 2.5.1.10). Catalysed by geranylgeranyl diphosphate synthase, type II: ispA.
3. trans,trans-Farnesyl diphosphate + Isopentenyl diphosphate <=> Geranylgeranyl diphosphate. trans,trans-Farnesyl diphosphate + Isopentenyl diphosphate <=> Diphosphate + Geranylgeranyl diphosphate (R02061, EC 2.5.1.29). Catalysed by geranylgeranyl diphosphate synthase, type II: ispA.

Further reactions
- 3-Oxo-OPC8-CoA <=> OPC6-CoA. OPC6-CoA + Acetyl-CoA <=> CoA + 3-Oxo-OPC8-CoA (R07891, EC 2.3.1.16). Catalysed by acetyl-CoA acyltransferase: fadA (HRH33_08425), HRH33_18680.
- 3-Oxo-OPC6-CoA <=> OPC4-CoA. OPC4-CoA + Acetyl-CoA <=> CoA + 3-Oxo-OPC6-CoA (R07895, EC 2.3.1.16). Catalysed by acetyl-CoA acyltransferase: fadA, HRH33_18680.
- 3-Oxo-OPC4-CoA <=> (+)-7-Isojasmonic acid CoA. (+)-7-Isojasmonic acid CoA + Acetyl-CoA <=> CoA + 3-Oxo-OPC4-CoA (R07899, EC 2.3.1.16). Catalysed by acetyl-CoA acyltransferase: fadA, HRH33_18680.
- Acetyl-CoA <=> Acetoacetyl-CoA. 2 Acetyl-CoA <=> CoA + Acetoacetyl-CoA (R00238, EC 2.3.1.16, 2.3.1.9). Catalysed by acetyl-CoA C-acetyltransferase: HRH33_04125, HRH33_10860, HRH33_14065, HRH33_15305, HRH33_20330; acetyl-CoA acyltransferase: fadA, HRH33_18680.
- trans-Anhydromevalonate 5-phosphate <=> Isopentenyl phosphate. trans-Anhydromevalonate 5-phosphate <=> Isopentenyl phosphate + CO2 (R12895, EC 4.1.1.126). Catalysed by flavin prenyltransferase: HRH33_23735.
- 1,4-Dihydroxy-2-naphthoyl-CoA <=> 1,4-Dihydroxy-2-naphthoate. 1,4-Dihydroxy-2-naphthoyl-CoA + H2O <=> 1,4-Dihydroxy-2-naphthoate + CoA (R07262, EC 3.1.2.28). Catalysed by 1,4-dihydroxy-2-naphthoyl-CoA hydrolase: HRH33_10000.
- 2-Phosphoglycolate <=> Glycolate. 2-Phosphoglycolate + H2O <=> Glycolate + Orthophosphate (R01334, EC 3.1.3.18). Catalysed by phosphoglycolate phosphatase: HRH33_01125, HRH33_20585, HRH33_24375.
- Hydrogen peroxide <=> Oxygen. 2 Hydrogen peroxide <=> Oxygen + 2 H2O (R00009, EC 1.11.1.6). Catalysed by catalase: katE (HRH33_01250), HRH33_17115, HRH33_23270, HRH33_24020.
- Glyoxylate + L-Glutamate <=> 2-Oxoglutarate + Glycine. Glycine + 2-Oxoglutarate <=> Glyoxylate + L-Glutamate (R00372, EC 2.6.1.-). Catalysed by 2-aminoadipate transaminase: HRH33_18855.
- Glycine <=> L-Serine. 5,10-Methylenetetrahydrofolate + Glycine + H2O <=> Tetrahydrofolate + L-Serine (R00945, EC 2.1.2.1). Catalysed by glycine hydroxymethyltransferase: HRH33_23225, HRH33_24805.
- Hydroxypyruvate <=> D-Glycerate. D-Glycerate + NAD+ <=> Hydroxypyruvate + NADH + H+ (R01388, EC 1.1.1.29, 1.1.1.81). Catalysed by glycerate dehydrogenase: HRH33_05460; glyoxylate/hydroxypyruvate/2-ketogluconate reductase: HRH33_05685.
- Hydroxypyruvate <=> D-Glycerate. D-Glycerate + NADP+ <=> Hydroxypyruvate + NADPH + H+ (R01392, EC 1.1.1.79, 1.1.1.81). Catalysed by glyoxylate/hydroxypyruvate/2-ketogluconate reductase: HRH33_05685.
- Glycine <=> Ammonia. Glycine + Tetrahydrofolate + NAD+ <=> 5,10-Methylenetetrahydrofolate + Ammonia + CO2 + NADH + H+ (R01221, EC 1.4.1.27). Catalysed by glycine cleavage system P protein (glycine dehydrogenase): gcvP (HRH33_21375); dihydrolipoyl dehydrogenase: lpdA (HRH33_09890), lpdA (HRH33_17530); glycine cleavage system T protein (aminomethyltransferase): gcvT (HRH33_21385), gcvT (HRH33_25890); glycine cleavage system H protein: gcvH (HRH33_21370), gcvH (HRH33_25885).
- Demethylmenaquinol <=> Menaquinol. Demethylmenaquinol + S-Adenosyl-L-methionine <=> Menaquinol + S-Adenosyl-L-homocysteine (R09736, EC 2.1.1.163). Catalysed by demethylmenaquinone methyltransferase / 2-methoxy-6-polyprenyl-1,4-benzoquinol methylase: ubiE.
- D-Fructose 6-phosphate <=> D-Mannose 6-phosphate. D-Mannose 6-phosphate <=> D-Fructose 6-phosphate (R00772, EC 5.3.1.8). Catalysed by mannose-1-phosphate guanylyltransferase / mannose-6-phosphate isomerase: HRH33_05750, HRH33_10520.
- D-Mannose 6-phosphate <=> D-Mannose 1-phosphate (R01818, EC 5.4.2.8). Catalysed by phosphomannomutase / phosphoglucomutase: HRH33_00125.
- D-Mannose 1-phosphate <=> GDP-mannose. GTP + D-Mannose 1-phosphate <=> Diphosphate + GDP-mannose (R00885, EC 2.7.7.13). Catalysed by mannose-1-phosphate guanylyltransferase: HRH33_09175; mannose-1-phosphate guanylyltransferase / mannose-6-phosphate isomerase: HRH33_05750, HRH33_10520.
- Anthraniloyl-CoA <=> 2-Methylquinolin-4-ol. Anthraniloyl-CoA + 2 Malonyl-CoA <=> 2-Methylquinolin-4-ol + 3 CO2 + 3 CoA (R12049, EC 2.3.1.-). Catalysed by acyl carrier protein: HRH33_03115, HRH33_03120, acpP (HRH33_15795), acpP (HRH33_20545).
- Indoleglycerol phosphate <=> Indole. Indoleglycerol phosphate <=> Indole + D-Glyceraldehyde 3-phosphate (R02340, EC 4.2.1.20). Catalysed by tryptophan synthase alpha chain: HRH33_01070; tryptophan synthase beta chain: trpB.
- L-Methionine <=> S-Adenosyl-L-methionine. Orthophosphate + Diphosphate + S-Adenosyl-L-methionine <=> ATP + L-Methionine + H2O (R00177, EC 2.5.1.6). Catalysed by S-adenosylmethionine synthetase: HRH33_25140.
- L-4-Hydroxyphenylglycine + L-Arginine + L-Serine <=> Nocardicin G. 5 ATP + 3 L-4-Hydroxyphenylglycine + L-Arginine + L-Serine + H2O <=> 5 AMP + 5 Diphosphate + Nocardicin G + L-4-Hydroxyphenylglycyl-L-arginine (R10880). Catalysed by MbtH protein: HRH33_18965.
- Siroheme <=> 12,18-Didecarboxysiroheme. Siroheme <=> 12,18-Didecarboxysiroheme + 2 CO2 (R12000, EC 4.1.1.111). Catalysed by siroheme decarboxylase: HRH33_16065, HRH33_16070, HRH33_16075, HRH33_16080.
- L-Arogenate <=> L-Phenylalanine. L-Arogenate <=> L-Phenylalanine + H2O + CO2 (R00691, EC 4.2.1.51, 4.2.1.91). Catalysed by cyclohexadienyl dehydratase: HRH33_08220; chorismate mutase / prephenate dehydratase: pheA.
- 3-Dehydroshikimate <=> 3,4-Dihydroxybenzoate. 3-Dehydroshikimate <=> 3,4-Dihydroxybenzoate + H2O (R01627, EC 4.2.1.118). Catalysed by 3-dehydroshikimate dehydratase: HRH33_23360.
- L-Glutamate + L-Cysteine => gamma-L-Glutamyl-L-cysteine. ATP + L-Glutamate + L-Cysteine <=> ADP + Orthophosphate + gamma-L-Glutamyl-L-cysteine (R00894, EC 6.3.2.2). Catalysed by glutamate---cysteine ligase: HRH33_02140.
- trans,trans-Farnesyl diphosphate <=> di-trans,poly-cis-Undecaprenyl diphosphate. trans,trans-Farnesyl diphosphate + 8 Isopentenyl diphosphate <=> di-trans,poly-cis-Undecaprenyl diphosphate + 8 Diphosphate (R06447, EC 2.5.1.31). Catalysed by undecaprenyl diphosphate synthase: uppS (HRH33_07180).
- trans,trans-Farnesyl diphosphate <=> all-trans-Octaprenyl diphosphate. trans,trans-Farnesyl diphosphate + 5 Isopentenyl diphosphate <=> all-trans-Octaprenyl diphosphate + 5 Diphosphate (R09248, EC 2.5.1.90). Catalysed by octaprenyl-diphosphate synthase: HRH33_22560.
- Acyl-carrier protein + Malonyl-CoA <=> Malonyl-[acyl-carrier protein]. Malonyl-CoA + Acyl-carrier protein <=> CoA + Malonyl-[acyl-carrier protein] (R01626, EC 2.3.1.39). Catalysed by [acyl-carrier-protein] S-malonyltransferase: fabD (HRH33_20555).
- Acetyl-CoA <=> Malonyl-CoA. ATP + Acetyl-CoA + HCO3- <=> ADP + Orthophosphate + Malonyl-CoA (R00742, EC 6.4.1.2). Catalysed by acetyl-CoA carboxylase, biotin carboxylase subunit: accC (HRH33_03935), HRH33_13510; acetyl-CoA carboxylase carboxyl transferase subunit alpha: HRH33_07240; acetyl-CoA carboxylase carboxyl transferase subunit beta: HRH33_18140; acetyl-CoA carboxylase biotin carboxyl carrier protein: HRH33_03940, HRH33_13505.
- Acetate <=> Acetyl-CoA. ATP + Acetate + CoA <=> AMP + Diphosphate + Acetyl-CoA (R00235, EC 6.2.1.1). Catalysed by acetyl-CoA synthetase: HRH33_14075, acs (HRH33_20845), acs (HRH33_22875).
- Propanoyl-CoA + Acetyl-CoA <=> 2-Methylacetoacetyl-CoA. Propanoyl-CoA + Acetyl-CoA <=> CoA + 2-Methylacetoacetyl-CoA (R00927, EC 2.3.1.16). Catalysed by acetyl-CoA acyltransferase: fadA, HRH33_18680.
- cis-beta-D-Glucosyl-2-hydroxycinnamate <=> cis-2-Hydroxycinnamate. cis-beta-D-Glucosyl-2-hydroxycinnamate + H2O <=> cis-2-Hydroxycinnamate + D-Glucose (R04998, EC 3.2.1.21). Catalysed by beta-glucosidase: bglX (HRH33_07755), HRH33_17760.
- Acetaldehyde <=> Acetate. Acetaldehyde + NADP+ + H2O <=> Acetate + NADPH + H+ (R00711, EC 1.2.1.-). Catalysed by aldehyde dehydrogenase: HRH33_17400, HRH33_23750.
- Malonyl-CoA <=> Dodecanoyl-[acyl-carrier protein]. Malonyl-CoA + Acetyl-CoA <=> Dodecanoyl-[acyl-carrier protein] (R11671). Catalysed by 3-oxoacyl-[acyl-carrier protein] reductase: fabG (HRH33_03045), HRH33_04120, HRH33_06220, HRH33_06225, HRH33_10570, HRH33_15315, HRH33_18410, HRH33_20270, fabG (HRH33_20550); [acyl-carrier-protein] S-malonyltransferase: fabD.
- 4-Hydroxybenzoyl-CoA <=> 4-Hydroxybenzoate. 4-Hydroxybenzoyl-CoA + H2O <=> 4-Hydroxybenzoate + CoA (R01301, EC 3.1.2.23). Catalysed by 4-hydroxybenzoyl-CoA thioesterase: ybgC (HRH33_21445).
- L-Aspartate <=> Oxaloacetate. L-Aspartate + 2-Oxoglutarate <=> Oxaloacetate + L-Glutamate (R00355, EC 2.6.1.1). Catalysed by aspartate aminotransferase: HRH33_17845; aspartate aminotransferase: HRH33_19380.
- Oxaloacetate <=> Phosphoenolpyruvate. ATP + Oxaloacetate <=> ADP + Phosphoenolpyruvate + CO2 (R00341, EC 4.1.1.49). Catalysed by phosphoenolpyruvate carboxykinase (ATP): HRH33_02195.
- Pyruvate <=> Phosphoenolpyruvate. ATP + Pyruvate + H2O <=> AMP + Phosphoenolpyruvate + Orthophosphate (R00199, EC 2.7.9.2). Catalysed by pyruvate, water dikinase: ppsA (HRH33_20155).
- Pyruvate <=> Phosphoenolpyruvate. ATP + Pyruvate <=> ADP + Phosphoenolpyruvate (R00200, EC 2.7.1.40). Catalysed by pyruvate kinase: pyk (HRH33_09750), pyk (HRH33_21635).
- Pyruvate <=> Acetyl-CoA. Pyruvate + CoA + NAD+ <=> Acetyl-CoA + CO2 + NADH + H+ (R00209, EC 1.2.1.104). Catalysed by pyruvate dehydrogenase E1 component: aceE (HRH33_03225); dihydrolipoyl dehydrogenase: lpdA; pyruvate dehydrogenase E2 component (dihydrolipoyllysine-residue acetyltransferase): aceF (HRH33_03220), HRH33_11865.
- 4-Coumarate <=> 4-Hydroxystyrene. 4-Coumarate <=> 4-Hydroxystyrene + CO2 (R02952, EC 4.1.1.102). Catalysed by flavin prenyltransferase: HRH33_23735.
- L-Tyrosine <=> 3-(4-Hydroxyphenyl)pyruvate. L-Tyrosine + 2-Oxoglutarate <=> 3-(4-Hydroxyphenyl)pyruvate + L-Glutamate (R00734, EC 2.6.1.1, 2.6.1.57, 2.6.1.9). Catalysed by aspartate aminotransferase: HRH33_17845; aspartate aminotransferase: HRH33_19380; histidinol-phosphate aminotransferase: HRH33_05360, HRH33_09030, HRH33_22355; aromatic-amino-acid transaminase: HRH33_18260.
- Dimethylallyl diphosphate <=> tRNA containing 6-isopentenyladenosine. Dimethylallyl diphosphate + tRNA adenine <=> Diphosphate + tRNA containing 6-isopentenyladenosine (R01122, EC 2.5.1.75). Catalysed by tRNA dimethylallyltransferase: miaA (HRH33_03495).
- Dimethylallyl diphosphate <=> 1-Hydroxy-2-methyl-2-butenyl 4-diphosphate. Dimethylallyl diphosphate + 2 Oxidized ferredoxin + H2O <=> 1-Hydroxy-2-methyl-2-butenyl 4-diphosphate + 2 Reduced ferredoxin + 2 H+ (R08210, EC 1.17.7.4). Catalysed by 4-hydroxy-3-methylbut-2-en-1-yl diphosphate reductase: ispH.
- Menaquinone <=> Menaquinol. Menaquinone + H+ + NADH <=> Menaquinol + NAD+ (R02964, EC 1.6.5.2). Catalysed by NAD(P)H dehydrogenase (quinone): HRH33_12670; NAD(P)H dehydrogenase (quinone): wrbA (HRH33_16535).
- 2,3-Dihydroxybenzoate <=> Enterochelin. 6 ATP + 3 2,3-Dihydroxybenzoate + 3 L-Serine <=> Enterochelin + 6 AMP + 6 Diphosphate (R07644, EC 6.3.2.14). Catalysed by enterobactin synthetase component D / holo-[acyl-carrier protein] synthase: HRH33_20635.
- Isochorismate <=> Salicylate. Isochorismate <=> Salicylate + Pyruvate (R06602, EC 4.2.99.21). Catalysed by isochorismate pyruvate lyase: HRH33_23190.
- Phylloquinol <=> Phylloquinone. Phylloquinone + NADH + H+ <=> Phylloquinol + NAD+ (R03816, EC 1.6.5.2). Catalysed by NAD(P)H dehydrogenase (quinone): HRH33_12670; NAD(P)H dehydrogenase (quinone): wrbA.
- Diacetyl <=> (S)-Acetoin. Diacetyl + NADH + H+ <=> (S)-Acetoin + NAD+ (R09078, EC 1.1.1.304). Catalysed by meso-butanediol dehydrogenase / (S,S)-butanediol dehydrogenase / diacetyl reductase: HRH33_11845.
- L-Valine <=> 3-Methyl-2-oxobutanoic acid. L-Valine + Pyruvate <=> 3-Methyl-2-oxobutanoic acid + L-Alanine (R01215, EC 2.6.1.66). Catalysed by alanine-synthesizing transaminase: HRH33_09535.
- L-Valine <=> 3-Methyl-2-oxobutanoic acid. L-Valine + H2O + NAD+ <=> 3-Methyl-2-oxobutanoic acid + Ammonia + NADH + H+ (R01434, EC 1.4.1.9). Catalysed by leucine dehydrogenase: HRH33_05995.
- L-Isoleucine <=> (S)-3-Methyl-2-oxopentanoic acid. L-Isoleucine + NAD+ + H2O <=> (S)-3-Methyl-2-oxopentanoic acid + Ammonia + NADH + H+ (R02196, EC 1.4.1.9). Catalysed by leucine dehydrogenase: HRH33_05995.
- 2-Oxoglutarate <=> Succinyl-CoA. 2-Oxoglutarate + CoA + NAD+ <=> Succinyl-CoA + CO2 + NADH + H+ (R08549, EC 1.2.1.105). Catalysed by 2-oxoglutarate dehydrogenase E1 component: HRH33_09880; dihydrolipoyl dehydrogenase: lpdA; 2-oxoglutarate dehydrogenase E2 component (dihydrolipoamide succinyltransferase): odhB (HRH33_09885).
- L-Glutamate <=> 2-Oxoglutarate. 2 L-Glutamate + NADP+ <=> L-Glutamine + 2-Oxoglutarate + NADPH + H+ (R00114, EC 1.4.1.13). Catalysed by glutamate synthase (NADPH) large chain: gltB (HRH33_03005); glutamate synthase (NADPH) small chain: HRH33_03010.
- L-Glutamate <=> L-Glutamyl 5-phosphate. ATP + L-Glutamate <=> ADP + L-Glutamyl 5-phosphate (R00239, EC 2.7.2.11). Catalysed by glutamate 5-kinase: HRH33_22540.
- L-Glutamate <=> N-Acetyl-L-glutamate. Acetyl-CoA + L-Glutamate <=> CoA + N-Acetyl-L-glutamate (R00259, EC 2.3.1.1). Catalysed by glutamate N-acetyltransferase / amino-acid N-acetyltransferase: argJ (HRH33_21540); amino-acid N-acetyltransferase: argA (HRH33_25835).
- N-Acetyl-L-glutamate <=> N-Acetyl-L-glutamate 5-phosphate. ATP + N-Acetyl-L-glutamate <=> ADP + N-Acetyl-L-glutamate 5-phosphate (R02649, EC 2.7.2.8). Catalysed by acetylglutamate kinase: argB (HRH33_00130).
- L-Glutamate + L-Aspartate 4-semialdehyde <=> 2-Oxoglutarate + L-2,4-Diaminobutanoate (R06977, EC 2.6.1.76). Catalysed by diaminobutyrate-2-oxoglutarate transaminase: HRH33_18970.
- Uroporphyrinogen I <=> Coproporphyrinogen I. Uroporphyrinogen I <=> Coproporphyrinogen I + 4 CO2 (R04972, EC 4.1.1.37). Catalysed by uroporphyrinogen decarboxylase: hemE.
- Protoporphyrin <=> Magnesium protoporphyrin. ATP + Protoporphyrin + Magnesium cation + H2O <=> ADP + Orthophosphate + Magnesium protoporphyrin + 2 H+ (R03877, EC 6.6.1.1). Catalysed by magnesium chelatase subunit I: HRH33_12195.
- Heme <=> Heme O. Heme + H2O + trans,trans-Farnesyl diphosphate <=> Heme O + Diphosphate (R07411, EC 2.5.1.141). Catalysed by heme o synthase: HRH33_01225, HRH33_22365.
- Heme O <=> Heme A. Heme O + H2O + 2 Acceptor <=> Heme A + 2 Reduced acceptor (R07412, EC 1.17.99.9). Catalysed by heme a synthase: HRH33_01220.
- Heme <=> Biliverdin-IX-delta. Heme + 3 Reduced acceptor + 3 Oxygen <=> Biliverdin-IX-delta + CO + Fe2+ + 3 Acceptor + 3 H2O (R11816, EC 1.14.99.58). Catalysed by heme oxygenase (biliverdin-IX-beta and delta-forming): HRH33_21735; heme oxygenase (biliverdin-IX-beta and delta-forming): HRH33_21820.
- 3-Phospho-D-glycerate <=> 3-Phospho-D-glyceroyl phosphate. ATP + 3-Phospho-D-glycerate <=> ADP + 3-Phospho-D-glyceroyl phosphate (R01512, EC 2.7.2.3). Catalysed by phosphoglycerate kinase: HRH33_25120.
- 3-Phospho-D-glycerate <=> 3-Phosphonooxypyruvate. 3-Phospho-D-glycerate + NAD+ <=> 3-Phosphonooxypyruvate + NADH + H+ (R01513, EC 1.1.1.95). Catalysed by D-3-phosphoglycerate dehydrogenase / 2-oxoglutarate reductase: serA (HRH33_25705).
- L-Serine <=> Pyruvate. L-Serine <=> Pyruvate + Ammonia (R00220, EC 4.3.1.17, 4.3.1.19). Catalysed by L-serine dehydratase: HRH33_06015, HRH33_21380, HRH33_24985; threonine dehydratase: ilvA (HRH33_12495), ilvA (HRH33_25670).
- L-Serine <=> O-Phospho-L-serine. O-Phospho-L-serine + H2O <=> L-Serine + Orthophosphate (R00582, EC 3.1.3.3). Catalysed by phosphoserine phosphatase: serB (HRH33_03425); phosphoserine / homoserine phosphotransferase: thrH.
- O-Phospho-L-serine <=> 3-Phosphonooxypyruvate. O-Phospho-L-serine + 2-Oxoglutarate <=> 3-Phosphonooxypyruvate + L-Glutamate (R04173, EC 2.6.1.52). Catalysed by phosphoserine aminotransferase: serC (HRH33_09020).
- L-Cystathionine <=> L-Homocysteine. L-Cystathionine + H2O <=> L-Homocysteine + Ammonia + Pyruvate (R01286, EC 4.4.1.13). Catalysed by cysteine-S-conjugate beta-lyase: HRH33_12775.
- L-Homocysteine <=> L-Methionine. 5-Methyltetrahydrofolate + L-Homocysteine <=> Tetrahydrofolate + L-Methionine (R00946, EC 2.1.1.13). Catalysed by 5-methyltetrahydrofolate--homocysteine methyltransferase: metH (HRH33_12150).
- 2-(2'-Methylthio)ethylmalic acid <=> 3-(2'-Methylthio)ethylmalic acid (R08620, EC 4.2.1.170). Catalysed by 3-isopropylmalate/(R)-2-methylmalate dehydratase large subunit: leuC.
- 2-Oxo-5-methylthiopentanoic acid <=> Homomethionine. 2-Oxo-5-methylthiopentanoic acid + L-Amino acid <=> Homomethionine + 2-Oxo acid (R08622, EC 2.6.1.-). Catalysed by branched-chain amino acid aminotransferase: HRH33_17535.
- L-Homocysteine <=> L-Methionine. 5-Methyltetrahydropteroyltri-L-glutamate + L-Homocysteine <=> Tetrahydropteroyltri-L-glutamate + L-Methionine (R04405, EC 2.1.1.14). Catalysed by 5-methyltetrahydropteroyltriglutamate--homocysteine methyltransferase: metE (HRH33_16235).
- D-Glycerate <=> 2-Phospho-D-glycerate. D-Glycerate + ATP <=> 2-Phospho-D-glycerate + ADP (R08572, EC 2.7.1.165). Catalysed by glycerate 2-kinase: HRH33_14170; glycerate 2-kinase: HRH33_09755.
- 2-Phospho-D-glycerate <=> Phosphoenolpyruvate. 2-Phospho-D-glycerate <=> Phosphoenolpyruvate + H2O (R00658, EC 4.2.1.11). Catalysed by enolase 1/2/3: eno (HRH33_07260).
- 2-Phospho-D-glycerate <=> 3-Phospho-D-glycerate (R01518, EC 5.4.2.12). Catalysed by 2,3-bisphosphoglycerate-independent phosphoglycerate mutase: HRH33_02595.
- Ammonia <=> Carbamoyl phosphate. ATP + Ammonia + HCO3- <=> ADP + Carbamoyl phosphate + H2O (R00150, EC 2.7.2.2). Catalysed by carbamate kinase: arcC (HRH33_21355).
- Ammonia <=> L-Glutamine. L-Glutamine + H2O <=> L-Glutamate + Ammonia (R00256, EC 3.5.1.2, 3.5.1.38, 6.3.5.5). Catalysed by glutaminase: glsB (HRH33_16295); carbamoyl-phosphate synthase large subunit: carB; carbamoyl-phosphate synthase small subunit: carA; glutamin-(asparagin-)ase: HRH33_18005.
- L-Proline <=> (S)-1-Pyrroline-5-carboxylate. L-Proline + NAD+ <=> (S)-1-Pyrroline-5-carboxylate + NADH + H+ (R01248, EC 1.5.1.2). Catalysed by pyrroline-5-carboxylate reductase: HRH33_15615, HRH33_25400.
- L-Proline <=> (S)-1-Pyrroline-5-carboxylate. L-Proline + NADP+ <=> (S)-1-Pyrroline-5-carboxylate + NADPH + H+ (R01251, EC 1.5.1.2). Catalysed by pyrroline-5-carboxylate reductase: HRH33_15615, HRH33_25400.
- L-Proline <=> (S)-1-Pyrroline-5-carboxylate. L-Proline + Quinone <=> (S)-1-Pyrroline-5-carboxylate + Hydroquinone (R01253, EC 1.5.5.2). Catalysed by RHH-type transcriptional regulator, proline utilization regulon repressor / proline dehydrogenase / delta 1-pyrroline-5-carboxylate dehydrogenase: putA (HRH33_03180).
- ATP + Glycerol <=> ADP + sn-Glycerol 3-phosphate (R00847, EC 2.7.1.30). Catalysed by glycerol kinase: glpK (HRH33_06560).
- Links Triacylglycerol and 1,2-Diacyl-sn-glycerol. Triacylglycerol + H2O <=> 1,2-Diacyl-sn-glycerol + Fatty acid (R02250, EC 3.1.1.3). Catalysed by triacylglycerol lipase: HRH33_03740.
- CDP-diacylglycerol <=> Phosphatidylserine. CDP-diacylglycerol + L-Serine <=> CMP + Phosphatidylserine (R01800, EC 2.7.8.8). Catalysed by CDP-diacylglycerol---serine O-phosphatidyltransferase: pssA (HRH33_13285); CDP-diacylglycerol---serine O-phosphatidyltransferase: pssA (HRH33_22745).
- Phosphatidylserine <=> Phosphatidylethanolamine. Phosphatidylserine <=> Phosphatidylethanolamine + CO2 (R02055, EC 4.1.1.65). Catalysed by phosphatidylserine decarboxylase: psd (HRH33_03430).
- Phosphatidate <=> CDP-diacylglycerol. CTP + Phosphatidate <=> Diphosphate + CDP-diacylglycerol (R01799, EC 2.7.7.41). Catalysed by phosphatidate cytidylyltransferase: HRH33_00765, HRH33_07185.
- CDP-diacylglycerol <=> Phosphatidylcholine. CDP-diacylglycerol + Choline <=> CMP + Phosphatidylcholine (R05794, EC 2.7.8.24). Catalysed by phosphatidylcholine synthase: HRH33_12705.
- Phosphatidate <=> 1-Acyl-sn-glycerol 3-phosphate. Phosphatidate + CoA <=> 1-Acyl-sn-glycerol 3-phosphate + Acyl-CoA (R02241, EC 2.3.1.51). Catalysed by 1-acyl-sn-glycerol-3-phosphate acyltransferase: HRH33_00935, HRH33_20310.
- 1,2-Diacyl-sn-glycerol <=> Phosphatidate. ATP + 1,2-Diacyl-sn-glycerol <=> ADP + Phosphatidate (R02240, EC 2.7.1.107). Catalysed by diacylglycerol kinase (ATP): HRH33_06805.
- ADP <=> ATP. ATP + NDP <=> ADP + Nucleoside triphosphate (R00331, EC 2.7.4.6). Catalysed by nucleoside-diphosphate kinase: ndk (HRH33_22190).
- L-Glutamate 5-semialdehyde <=> L-Glutamyl 5-phosphate. L-Glutamate 5-semialdehyde + Orthophosphate + NADP+ <=> L-Glutamyl 5-phosphate + NADPH + H+ (R03313, EC 1.2.1.41). Catalysed by glutamate-5-semialdehyde dehydrogenase: HRH33_23685.
- N-Acetyl-L-glutamate 5-semialdehyde <=> N-Acetyl-L-glutamate 5-phosphate. N-Acetyl-L-glutamate 5-semialdehyde + Orthophosphate + NADP+ <=> N-Acetyl-L-glutamate 5-phosphate + NADPH + H+ (R03443, EC 1.2.1.38). Catalysed by N-acetyl-gamma-glutamyl-phosphate reductase: HRH33_24305.
- L-Ornithine <=> Putrescine. L-Ornithine <=> Putrescine + CO2 (R00670, EC 4.1.1.17). Catalysed by ornithine decarboxylase: HRH33_04950.
- sn-Glycerol 3-phosphate <=> Glycerone phosphate. sn-Glycerol 3-phosphate + NAD+ <=> Glycerone phosphate + NADH + H+ (R00842, EC 1.1.1.94). Catalysed by glycerol-3-phosphate dehydrogenase (NAD(P)+): HRH33_09980.
- sn-Glycerol 3-phosphate <=> Glycerone phosphate. sn-Glycerol 3-phosphate + NADP+ <=> Glycerone phosphate + NADPH + H+ (R00844, EC 1.1.1.94). Catalysed by glycerol-3-phosphate dehydrogenase (NAD(P)+): HRH33_09980.
- sn-Glycerol 3-phosphate <=> Glycerone phosphate. sn-Glycerol 3-phosphate + FAD <=> Glycerone phosphate + FADH2 (R00848, EC 1.1.5.3). Catalysed by glycerol-3-phosphate dehydrogenase: glpD (HRH33_06550).
